Transport, extracellular in Clostridium novyi NT
Subsystem of KBase model GCF_000014125.1, a genome-scale metabolic model of Clostridium novyi NT. It holds 4 reactions and 3 genes.
The model file names no subsystems; reactions are grouped by the subsystem or pathway that their identifiers have in BiGG, VMH, KEGG or MetaCyc, so a group may be only a fragment of its pathway.

reaction | equation | compartment | EC | gene rule | PMID
rxn05602_c0: L-lactate reversible transport via proton symport | H+ [extracellular space] + L-Lactate [extracellular space] <-> H+ [cytosol] + L-Lactate [cytosol] | several | - | NT01CX_RS03665 | -
rxn09674_c0: L-lysine reversible transport via proton symport | L-Lysine [extracellular space] + H+ [extracellular space] <-> L-Lysine [cytosol] + H+ [cytosol] | several | - | NT01CX_RS07300 | -
rxn05313_c0: phosphate transport in/out via three Na+ symporter | Phosphate [extracellular space] + 3 Na+ [extracellular space] <-> Phosphate [cytosol] + 3 Na+ [cytosol] | several | 2.A.58.-.- | NT01CX_RS01435 | -
rxn05514_c0: calcium transport in/out via proton antiporter | Ca2+ [extracellular space] + H+ [cytosol] -> Ca2+ [cytosol] + H+ [extracellular space] | several | 2.A.19.-.- | - | -